Generic genome-scale metabolic model of Homo sapiens (QuantitativeBiology/ai-hackathon-humangem): Transport reactions (part 4 of 23)
Organism: Homo sapiens
4018 reactions and 538 genes.

428. transport of glycine and phenylalanine (cytosol to extracellular) (MAR05463)
   glycine [cytosol] + phenylalanine [extracellular] ⇌ glycine [extracellular] + phenylalanine [cytosol]
   Genes: SLC7A5
   Evidence: PMID 14770309, 14770310

429. transport of glycine and tyrosine (cytosol to extracellular) (MAR05464)
   glycine [cytosol] + tyrosine [extracellular] ⇌ glycine [extracellular] + tyrosine [cytosol]
   Genes: SLC7A5
   Evidence: PMID 14770309, 14770310

430. transport of glycine and leucine (cytosol to extracellular) (MAR05466)
   glycine [cytosol] + leucine [extracellular] ⇌ glycine [extracellular] + leucine [cytosol]
   Genes: SLC7A5
   Evidence: PMID 14770309, 14770310

431. transport of glycine and valine (cytosol to extracellular) (MAR05469)
   glycine [cytosol] + valine [extracellular] ⇌ glycine [extracellular] + valine [cytosol]
   Genes: SLC7A5
   Evidence: PMID 14770309, 14770310

432. transport of glycine and threonine (cytosol to extracellular) (MAR05470)
   glycine [cytosol] + threonine [extracellular] ⇌ glycine [extracellular] + threonine [cytosol]
   Genes: SLC7A5 or SLC7A10 or SLC3A2
   Evidence: PMID 14770309, 14770310

433. transport of glycine and homoserine (cytosol to extracellular) (MAR05471)
   glycine [cytosol] + homoserine [extracellular] ⇌ glycine [extracellular] + homoserine [cytosol]
   Genes: SLC7A5
   Evidence: PMID 14770309, 14770310

434. transport of glycine and isoleucine (cytosol to extracellular) (MAR05472)
   glycine [cytosol] + isoleucine [extracellular] ⇌ glycine [extracellular] + isoleucine [cytosol]
   Genes: SLC7A5
   Evidence: PMID 14770309, 14770310

435. transport of glutamine and glycine (cytosol to extracellular) (MAR05588)
   glutamine [cytosol] + glycine [extracellular] + Na+ [extracellular] → glutamine [extracellular] + glycine [cytosol] + Na+ [cytosol]
   Genes: SLC7A6
   Evidence: PMID 14770309, 14770310

436. transport of glutamine and leucine (cytosol to extracellular) (MAR05493)
   glutamine [cytosol] + leucine [extracellular] ⇌ glutamine [extracellular] + leucine [cytosol]
   Genes: SLC7A5
   Evidence: PMID 14770309, 14770310

437. transport of glutamine and proline (cytosol to extracellular) (MAR05494)
   glutamine [cytosol] + proline [extracellular] ⇌ glutamine [extracellular] + proline [cytosol]
   Genes: SLC7A5
   Evidence: PMID 14770309, 14770310

438. transport of glutamine and valine (cytosol to extracellular) (MAR05496)
   glutamine [cytosol] + valine [extracellular] ⇌ glutamine [extracellular] + valine [cytosol]
   Genes: SLC7A5
   Evidence: PMID 14770309, 14770310

439. transport of glutamine and threonine (cytosol to extracellular) (MAR05497)
   glutamine [cytosol] + threonine [extracellular] ⇌ glutamine [extracellular] + threonine [cytosol]
   Genes: SLC7A5 or SLC7A10 or SLC3A2
   Evidence: PMID 14770309, 14770310

440. transport of glutamine and homoserine (cytosol to extracellular) (MAR05498)
   glutamine [cytosol] + homoserine [extracellular] ⇌ glutamine [extracellular] + homoserine [cytosol]
   Genes: SLC7A5
   Evidence: PMID 14770309, 14770310

441. transport of glutamine and isoleucine (cytosol to extracellular) (MAR05499)
   glutamine [cytosol] + isoleucine [extracellular] ⇌ glutamine [extracellular] + isoleucine [cytosol]
   Genes: SLC7A5
   Evidence: PMID 14770309, 14770310

442. transport of glutamine and glycine (cytosol to extracellular) (MAR05617)
   glutamine [extracellular] + glycine [cytosol] + Na+ [extracellular] → glutamine [cytosol] + glycine [extracellular] + Na+ [cytosol]
   Genes: SLC7A5
   Evidence: PMID 14770309, 14770310

443. transport of glutamine and serine (cytosol to extracellular) (MAR05634)
   glutamine [cytosol] + Na+ [extracellular] + serine [extracellular] → glutamine [extracellular] + Na+ [cytosol] + serine [cytosol]
   Genes: SLC1A5
   Evidence: PMID 14770309, 14770310

444. transport of glutamine and serine (cytosol to extracellular) (MAR05619)
   glutamine [extracellular] + Na+ [extracellular] + serine [cytosol] → glutamine [cytosol] + Na+ [cytosol] + serine [extracellular]
   Genes: SLC7A6 or SLC1A5
   Evidence: PMID 14770309, 14770310

445. transport of glutamine and methionine (cytosol to extracellular) (MAR05649)
   glutamine [cytosol] + methionine [extracellular] + Na+ [extracellular] → glutamine [extracellular] + methionine [cytosol] + Na+ [cytosol]
   Genes: SLC7A5
   Evidence: PMID 14770309, 14770310

446. transport of glutamine and methionine (cytosol to extracellular) (MAR05620)
   glutamine [extracellular] + methionine [cytosol] + Na+ [extracellular] → glutamine [cytosol] + methionine [extracellular] + Na+ [cytosol]
   Genes: SLC7A6 or SLC7A5
   Evidence: PMID 14770309, 14770310

447. transport of glutamine and tryptophan (cytosol to extracellular) (MAR05664)
   glutamine [cytosol] + Na+ [extracellular] + tryptophan [extracellular] → glutamine [extracellular] + Na+ [cytosol] + tryptophan [cytosol]
   Genes: SLC7A6 or SLC7A5
   Evidence: PMID 14770309, 14770310

448. transport of glutamine and tryptophan (cytosol to extracellular) (MAR05621)
   glutamine [extracellular] + Na+ [extracellular] + tryptophan [cytosol] → glutamine [cytosol] + Na+ [cytosol] + tryptophan [extracellular]
   Genes: SLC7A6 or SLC7A5
   Evidence: PMID 14770309, 14770310

449. transport of glutamine and phenylalanine (cytosol to extracellular) (MAR05679)
   glutamine [cytosol] + Na+ [extracellular] + phenylalanine [extracellular] → glutamine [extracellular] + Na+ [cytosol] + phenylalanine [cytosol]
   Genes: SLC7A6
   Evidence: PMID 14770309, 14770310

450. transport of glutamine and phenylalanine (cytosol to extracellular) (MAR05622)
   glutamine [extracellular] + Na+ [extracellular] + phenylalanine [cytosol] → glutamine [cytosol] + Na+ [cytosol] + phenylalanine [extracellular]
   Genes: SLC7A5
   Evidence: PMID 14770309, 14770310

451. transport of glutamine and tyrosine (cytosol to extracellular) (MAR05694)
   glutamine [cytosol] + Na+ [extracellular] + tyrosine [extracellular] → glutamine [extracellular] + Na+ [cytosol] + tyrosine [cytosol]
   Genes: SLC7A6
   Evidence: PMID 14770309, 14770310

452. transport of glutamine and tyrosine (cytosol to extracellular) (MAR05623)
   glutamine [extracellular] + Na+ [extracellular] + tyrosine [cytosol] → glutamine [cytosol] + Na+ [cytosol] + tyrosine [extracellular]
   Genes: SLC7A6 or SLC7A5
   Evidence: PMID 14770309, 14770310

453. transport of glutamine and leucine (cytosol to extracellular) (MAR05724)
   glutamine [cytosol] + leucine [extracellular] + Na+ [extracellular] → glutamine [extracellular] + leucine [cytosol] + Na+ [cytosol]
   Genes: SLC7A6
   Evidence: PMID 14770309, 14770310

454. transport of glutamine and leucine (cytosol to extracellular) (MAR05625)
   glutamine [extracellular] + leucine [cytosol] + Na+ [extracellular] → glutamine [cytosol] + leucine [extracellular] + Na+ [cytosol]
   Genes: SLC7A6 or SLC7A5
   Evidence: PMID 14770309, 14770310

455. transport of glutamine and proline (cytosol to extracellular) (MAR05739)
   glutamine [cytosol] + Na+ [extracellular] + proline [extracellular] → glutamine [extracellular] + Na+ [cytosol] + proline [cytosol]
   Genes: SLC7A6
   Evidence: PMID 14770309, 14770310

456. transport of glutamine and proline (cytosol to extracellular) (MAR05626)
   glutamine [extracellular] + Na+ [extracellular] + proline [cytosol] → glutamine [cytosol] + Na+ [cytosol] + proline [extracellular]
   Genes: SLC7A6 or SLC7A5
   Evidence: PMID 14770309, 14770310

457. transport of glutamine and threonine (cytosol to extracellular) (MAR05784)
   glutamine [cytosol] + Na+ [extracellular] + threonine [extracellular] → glutamine [extracellular] + Na+ [cytosol] + threonine [cytosol]
   Genes: SLC7A6 or SLC1A5
   Evidence: PMID 14770309, 14770310

458. transport of glutamine and valine (cytosol to extracellular) (MAR05628)
   glutamine [extracellular] + Na+ [extracellular] + valine [cytosol] → glutamine [cytosol] + Na+ [cytosol] + valine [extracellular]
   Genes: SLC7A6 or SLC7A5
   Evidence: PMID 14770309, 14770310

459. transport of glutamine and isoleucine (cytosol to extracellular) (MAR05814)
   glutamine [cytosol] + isoleucine [extracellular] + Na+ [extracellular] → glutamine [extracellular] + isoleucine [cytosol] + Na+ [cytosol]
   Genes: SLC7A6
   Evidence: PMID 14770309, 14770310

460. transport of glutamine and threonine (cytosol to extracellular) (MAR05629)
   glutamine [extracellular] + Na+ [extracellular] + threonine [cytosol] → glutamine [cytosol] + Na+ [cytosol] + threonine [extracellular]
   Genes: SLC7A6 or SLC1A5
   Evidence: PMID 14770309, 14770310

461. transport of glutamine and lysine (cytosol to extracellular) (MAR05909)
   glutamine [cytosol] + lysine [extracellular] → glutamine [extracellular] + lysine [cytosol]
   Genes: SLC7A9 and SLC7A6 and SLC3A1
   Evidence: PMID 14770309, 14770310

462. transport of glutamine and homoserine (cytosol to extracellular) (MAR05630)
   glutamine [extracellular] + homoserine [cytosol] + Na+ [extracellular] → glutamine [cytosol] + homoserine [extracellular] + Na+ [cytosol]
   Genes: SLC7A6
   Evidence: PMID 14770309, 14770310

463. transport of glutamine and ornithine (cytosol to extracellular) (MAR05941)
   glutamine [cytosol] + ornithine [extracellular] → glutamine [extracellular] + ornithine [cytosol]
   Genes: SLC7A9 and SLC7A6 and SLC3A1
   Evidence: PMID 14770309, 14770310

464. transport of glutamine and isoleucine (cytosol to extracellular) (MAR05631)
   glutamine [extracellular] + isoleucine [cytosol] + Na+ [extracellular] → glutamine [cytosol] + isoleucine [extracellular] + Na+ [cytosol]
   Genes: SLC7A6 or SLC7A5
   Evidence: PMID 14770309, 14770310

465. transport of glutamine and histidine (cytosol to extracellular) (MAR05957)
   glutamine [cytosol] + histidine [extracellular] → glutamine [extracellular] + histidine [cytosol]
   Genes: SLC7A9 and SLC7A6 and SLC3A1
   Evidence: PMID 14770309, 14770310

466. transport of glutamine and lysine (cytosol to extracellular) (MAR05837)
   glutamine [extracellular] + lysine [cytosol] + Na+ [extracellular] → glutamine [cytosol] + lysine [extracellular] + Na+ [cytosol]
   Genes: SLC7A6
   Evidence: PMID 14770309, 14770310

467. transport of glutamine (cytosol to extracellular) (MAR06380)
   glutamine [extracellular] + H+ [cytosol] + Na+ [extracellular] ⇌ glutamine [cytosol] + H+ [extracellular] + Na+ [cytosol]
   Genes: SLC38A5 or SLC38A3
   Evidence: PMID 12845534

468. transport of D-alanine and glutamine (cytosol to extracellular) (MAR07643)
   D-alanine [cytosol] + glutamine [extracellular] ⇌ D-alanine [extracellular] + glutamine [cytosol]
   Genes: SLC7A10 and SLC3A2

469. transport of D-alanine and glycine (cytosol to extracellular) (MAR07644)
   D-alanine [cytosol] + glycine [extracellular] ⇌ D-alanine [extracellular] + glycine [cytosol]
   Genes: SLC7A10 and SLC3A2

470. transport of D-alanine (cytosol to extracellular) (MAR07645)
   D-alanine [extracellular] + H+ [extracellular] → D-alanine [cytosol] + H+ [cytosol]
   Genes: SLC36A1

471. transport of D-alanine (cytosol to peroxisome) (MAR07646)
   D-alanine [cytosol] → D-alanine [peroxisome]
   Genes: SLC36A1

472. transport of D-alanine (cytosol to lysosome) (MAR08688)
   D-alanine [cytosol] + H+ [cytosol] ⇌ D-alanine [lysosome] + H+ [lysosome]
   Genes: SLC36A1

473. transport of D-alanine (cytosol to extracellular) (MAR09190)
   D-alanine [extracellular] → D-alanine [cytosol]
   Genes: SLC7A10 and SLC3A2

474. transport of glycine and serine (cytosol to extracellular) (MAR05632)
   glycine [cytosol] + Na+ [extracellular] + serine [extracellular] → glycine [extracellular] + Na+ [cytosol] + serine [cytosol]
   Genes: SLC7A6 or SLC7A5
   Evidence: PMID 14770309, 14770310

475. transport of glycine and serine (cytosol to extracellular) (MAR05589)
   glycine [extracellular] + Na+ [extracellular] + serine [cytosol] → glycine [cytosol] + Na+ [cytosol] + serine [extracellular]
   Genes: SLC7A6 or SLC7A5
   Evidence: PMID 14770309, 14770310

476. transport of glycine and methionine (cytosol to extracellular) (MAR05647)
   glycine [cytosol] + methionine [extracellular] + Na+ [extracellular] → glycine [extracellular] + methionine [cytosol] + Na+ [cytosol]
   Genes: SLC7A6 or SLC7A5
   Evidence: PMID 14770309, 14770310

477. transport of glycine and methionine (cytosol to extracellular) (MAR05590)
   glycine [extracellular] + methionine [cytosol] + Na+ [extracellular] → glycine [cytosol] + methionine [extracellular] + Na+ [cytosol]
   Genes: SLC7A6 or SLC7A5
   Evidence: PMID 14770309, 14770310

478. transport of glycine and tryptophan (cytosol to extracellular) (MAR05662)
   glycine [cytosol] + Na+ [extracellular] + tryptophan [extracellular] → glycine [extracellular] + Na+ [cytosol] + tryptophan [cytosol]
   Genes: SLC7A6 or SLC7A5
   Evidence: PMID 14770309, 14770310

479. transport of glycine and tryptophan (cytosol to extracellular) (MAR05591)
   glycine [extracellular] + Na+ [extracellular] + tryptophan [cytosol] → glycine [cytosol] + Na+ [cytosol] + tryptophan [extracellular]
   Genes: SLC7A6 or SLC7A5
   Evidence: PMID 14770309, 14770310

480. transport of glycine and phenylalanine (cytosol to extracellular) (MAR05677)
   glycine [cytosol] + Na+ [extracellular] + phenylalanine [extracellular] → glycine [extracellular] + Na+ [cytosol] + phenylalanine [cytosol]
   Evidence: PMID 14770309, 14770310

481. transport of glycine and phenylalanine (cytosol to extracellular) (MAR05592)
   glycine [extracellular] + Na+ [extracellular] + phenylalanine [cytosol] → glycine [cytosol] + Na+ [cytosol] + phenylalanine [extracellular]
   Genes: SLC7A6 or SLC7A5
   Evidence: PMID 14770309, 14770310

482. transport of glycine and tyrosine (cytosol to extracellular) (MAR05692)
   glycine [cytosol] + Na+ [extracellular] + tyrosine [extracellular] → glycine [extracellular] + Na+ [cytosol] + tyrosine [cytosol]
   Evidence: PMID 14770309, 14770310

483. transport of glycine and tyrosine (cytosol to extracellular) (MAR05593)
   glycine [extracellular] + Na+ [extracellular] + tyrosine [cytosol] → glycine [cytosol] + Na+ [cytosol] + tyrosine [extracellular]
   Genes: SLC7A5
   Evidence: PMID 14770309, 14770310

484. transport of glycine and leucine (cytosol to extracellular) (MAR05722)
   glycine [cytosol] + leucine [extracellular] + Na+ [extracellular] → glycine [extracellular] + leucine [cytosol] + Na+ [cytosol]
   Genes: SLC7A6
   Evidence: PMID 14770309, 14770310

485. transport of glycine and leucine (cytosol to extracellular) (MAR05595)
   glycine [extracellular] + leucine [cytosol] + Na+ [extracellular] → glycine [cytosol] + leucine [extracellular] + Na+ [cytosol]
   Genes: SLC7A6 or SLC7A5
   Evidence: PMID 14770309, 14770310

486. transport of glycine and proline (cytosol to extracellular) (MAR05737)
   glycine [cytosol] + Na+ [extracellular] + proline [extracellular] → glycine [extracellular] + Na+ [cytosol] + proline [cytosol]
   Evidence: PMID 14770309, 14770310

487. transport of glycine and proline (cytosol to extracellular) (MAR05596)
   glycine [extracellular] + Na+ [extracellular] + proline [cytosol] → glycine [cytosol] + Na+ [cytosol] + proline [extracellular]
   Genes: SLC7A6 or SLC7A5
   Evidence: PMID 14770309, 14770310

488. transport of glycine and valine (cytosol to extracellular) (MAR05767)
   glycine [cytosol] + Na+ [extracellular] + valine [extracellular] → glycine [extracellular] + Na+ [cytosol] + valine [cytosol]
   Genes: SLC7A6
   Evidence: PMID 14770309, 14770310

489. transport of glycine and valine (cytosol to extracellular) (MAR05598)
   glycine [extracellular] + Na+ [extracellular] + valine [cytosol] → glycine [cytosol] + Na+ [cytosol] + valine [extracellular]
   Genes: SLC7A6 or SLC7A5
   Evidence: PMID 14770309, 14770310

490. transport of glycine and threonine (cytosol to extracellular) (MAR05782)
   glycine [cytosol] + Na+ [extracellular] + threonine [extracellular] → glycine [extracellular] + Na+ [cytosol] + threonine [cytosol]
   Genes: SLC7A6
   Evidence: PMID 14770309, 14770310

491. transport of glycine and threonine (cytosol to extracellular) (MAR05599)
   glycine [extracellular] + Na+ [extracellular] + threonine [cytosol] → glycine [cytosol] + Na+ [cytosol] + threonine [extracellular]
   Evidence: PMID 14770309, 14770310

492. transport of glycine and homoserine (cytosol to extracellular) (MAR05797)
   glycine [cytosol] + homoserine [extracellular] + Na+ [extracellular] → glycine [extracellular] + homoserine [cytosol] + Na+ [cytosol]
   Evidence: PMID 14770309, 14770310

493. transport of glycine and homoserine (cytosol to extracellular) (MAR05600)
   glycine [extracellular] + homoserine [cytosol] + Na+ [extracellular] → glycine [cytosol] + homoserine [extracellular] + Na+ [cytosol]
   Genes: SLC7A5
   Evidence: PMID 14770309, 14770310

494. transport of glycine and isoleucine (cytosol to extracellular) (MAR05812)
   glycine [cytosol] + isoleucine [extracellular] + Na+ [extracellular] → glycine [extracellular] + isoleucine [cytosol] + Na+ [cytosol]
   Genes: SLC7A6
   Evidence: PMID 14770309, 14770310

495. transport of glycine and isoleucine (cytosol to extracellular) (MAR05601)
   glycine [extracellular] + isoleucine [cytosol] + Na+ [extracellular] → glycine [cytosol] + isoleucine [extracellular] + Na+ [cytosol]
   Genes: SLC7A6 or SLC7A5
   Evidence: PMID 14770309, 14770310

496. transport of glycine and ornithine (cytosol to extracellular) (MAR05939)
   glycine [cytosol] + ornithine [extracellular] → glycine [extracellular] + ornithine [cytosol]
   Genes: SLC7A9 and SLC7A6 and SLC3A1
   Evidence: PMID 14770309, 14770310

497. transport of glycine and ornithine (cytosol to extracellular) (MAR05829)
   glycine [extracellular] + Na+ [extracellular] + ornithine [cytosol] → glycine [cytosol] + Na+ [cytosol] + ornithine [extracellular]
   Genes: SLC7A6
   Evidence: PMID 14770309, 14770310

498. transport of glycine and histidine (cytosol to extracellular) (MAR05955)
   glycine [cytosol] + histidine [extracellular] → glycine [extracellular] + histidine [cytosol]
   Genes: SLC7A9 and SLC7A6 and SLC3A1
   Evidence: PMID 14770309, 14770310

499. transport of glycine and histidine (cytosol to extracellular) (MAR05830)
   glycine [extracellular] + histidine [cytosol] + Na+ [extracellular] → glycine [cytosol] + histidine [extracellular] + Na+ [cytosol]
   Genes: SLC7A6
   Evidence: PMID 14770309, 14770310

500. transport of glycine (cytosol to extracellular) (MAR07737)
   ATP [cytosol] + 3 glycine [cytosol] + H2O [cytosol] → ADP [cytosol] + 3 glycine [extracellular] + H+ [cytosol] + Pi [cytosol]
   Genes: SLC32A1

501. transport of glycine (cytosol to extracellular) (MAR06371)
   glycine [extracellular] + H+ [extracellular] → glycine [cytosol] + H+ [cytosol]
   Genes: SLC36A1 or SLC36A3 or SLC36A2
   Evidence: PMID 12748860

502. transport of D-serine and glycine (cytosol to extracellular) (MAR08734)
   D-serine [cytosol] + glycine [extracellular] ⇌ D-serine [extracellular] + glycine [cytosol]
   Genes: SLC7A10 and SLC3A2

503. transport of D-serine and glutamine (cytosol to extracellular) (MAR08733)
   D-serine [cytosol] + glutamine [extracellular] ⇌ D-serine [extracellular] + glutamine [cytosol]
   Genes: SLC7A10 and SLC3A2

504. transport of D-serine (cytosol to extracellular) (MAR09191)
   D-serine [extracellular] → D-serine [cytosol]
   Genes: SLC7A10 and SLC3A2

505. transport of glycine (cytosol to extracellular) (MAR09606)
   glycine [extracellular] + H+ [cytosol] + Na+ [extracellular] → glycine [cytosol] + H+ [extracellular] + Na+ [cytosol]
   Genes: SLC38A5

506. transport of chloride and glycine (cytosol to extracellular) (MAR09616)
   chloride [extracellular] + glycine [extracellular] + Na+ [extracellular] → chloride [cytosol] + glycine [cytosol] + Na+ [cytosol]
   Genes: SLC6A5 or SLC6A9

507. transport of histidine and ornithine (cytosol to extracellular) (MAR05585)
   histidine [cytosol] + ornithine [extracellular] ⇌ histidine [extracellular] + ornithine [cytosol]
   Genes: SLC7A6 or SLC7A5
   Evidence: PMID 14770309, 14770310

508. transport of histidine and serine (cytosol to extracellular) (MAR05958)
   histidine [extracellular] + serine [cytosol] → histidine [cytosol] + serine [extracellular]
   Genes: SLC7A9 and SLC7A6 and SLC3A1
   Evidence: PMID 14770309, 14770310

509. transport of glutamine and histidine (cytosol to extracellular) (MAR05840)
   glutamine [extracellular] + histidine [cytosol] + Na+ [extracellular] → glutamine [cytosol] + histidine [extracellular] + Na+ [cytosol]
   Genes: SLC7A6
   Evidence: PMID 14770309, 14770310

510. transport of histidine and methionine (cytosol to extracellular) (MAR05959)
   histidine [extracellular] + methionine [cytosol] → histidine [cytosol] + methionine [extracellular]
   Genes: SLC7A9 and SLC7A6 and SLC3A1
   Evidence: PMID 14770309, 14770310

511. transport of histidine and serine (cytosol to extracellular) (MAR05845)
   histidine [cytosol] + Na+ [extracellular] + serine [extracellular] → histidine [extracellular] + Na+ [cytosol] + serine [cytosol]
   Genes: SLC7A6
   Evidence: PMID 14770309, 14770310

512. transport of histidine and tryptophan (cytosol to extracellular) (MAR05960)
   histidine [extracellular] + tryptophan [cytosol] → histidine [cytosol] + tryptophan [extracellular]
   Genes: SLC7A9 and SLC7A6 and SLC3A1
   Evidence: PMID 14770309, 14770310

513. transport of histidine and methionine (cytosol to extracellular) (MAR05850)
   histidine [cytosol] + methionine [extracellular] + Na+ [extracellular] → histidine [extracellular] + methionine [cytosol] + Na+ [cytosol]
   Genes: SLC7A6
   Evidence: PMID 14770309, 14770310

514. transport of histidine and phenylalanine (cytosol to extracellular) (MAR05961)
   histidine [extracellular] + phenylalanine [cytosol] → histidine [cytosol] + phenylalanine [extracellular]
   Genes: SLC7A9 and SLC7A6 and SLC3A1
   Evidence: PMID 14770309, 14770310

515. transport of histidine and tryptophan (cytosol to extracellular) (MAR05855)
   histidine [cytosol] + Na+ [extracellular] + tryptophan [extracellular] → histidine [extracellular] + Na+ [cytosol] + tryptophan [cytosol]
   Genes: SLC7A6
   Evidence: PMID 14770309, 14770310

516. transport of histidine and tyrosine (cytosol to extracellular) (MAR05962)
   histidine [extracellular] + tyrosine [cytosol] → histidine [cytosol] + tyrosine [extracellular]
   Genes: SLC7A9 and SLC7A6 and SLC3A1
   Evidence: PMID 14770309, 14770310

517. transport of histidine and phenylalanine (cytosol to extracellular) (MAR05860)
   histidine [cytosol] + Na+ [extracellular] + phenylalanine [extracellular] → histidine [extracellular] + Na+ [cytosol] + phenylalanine [cytosol]
   Genes: SLC7A6
   Evidence: PMID 14770309, 14770310

518. transport of histidine and leucine (cytosol to extracellular) (MAR05964)
   histidine [extracellular] + leucine [cytosol] → histidine [cytosol] + leucine [extracellular]
   Genes: SLC7A9 and SLC7A6 and SLC3A1
   Evidence: PMID 14770309, 14770310

519. transport of histidine and tyrosine (cytosol to extracellular) (MAR05865)
   histidine [cytosol] + Na+ [extracellular] + tyrosine [extracellular] → histidine [extracellular] + Na+ [cytosol] + tyrosine [cytosol]
   Genes: SLC7A6
   Evidence: PMID 14770309, 14770310

520. transport of histidine and proline (cytosol to extracellular) (MAR05965)
   histidine [extracellular] + proline [cytosol] → histidine [cytosol] + proline [extracellular]
   Genes: SLC7A9 and SLC7A6 and SLC3A1
   Evidence: PMID 14770309, 14770310

521. transport of cysteine and histidine (cytosol to extracellular) (MAR05870)
   cysteine [extracellular] + histidine [cytosol] + Na+ [extracellular] → cysteine [cytosol] + histidine [extracellular] + Na+ [cytosol]
   Genes: SLC7A6
   Evidence: PMID 14770309, 14770310

522. transport of asparagine and histidine (cytosol to extracellular) (MAR05966)
   asparagine [cytosol] + histidine [extracellular] → asparagine [extracellular] + histidine [cytosol]
   Genes: SLC7A9 and SLC7A6 and SLC3A1
   Evidence: PMID 14770309, 14770310

523. transport of histidine and leucine (cytosol to extracellular) (MAR05875)
   histidine [cytosol] + leucine [extracellular] + Na+ [extracellular] → histidine [extracellular] + leucine [cytosol] + Na+ [cytosol]
   Genes: SLC7A6
   Evidence: PMID 14770309, 14770310

524. transport of histidine and valine (cytosol to extracellular) (MAR05967)
   histidine [extracellular] + valine [cytosol] → histidine [cytosol] + valine [extracellular]
   Genes: SLC7A9 and SLC7A6 and SLC3A1
   Evidence: PMID 14770309, 14770310

525. transport of histidine and proline (cytosol to extracellular) (MAR05880)
   histidine [cytosol] + Na+ [extracellular] + proline [extracellular] → histidine [extracellular] + Na+ [cytosol] + proline [cytosol]
   Genes: SLC7A6
   Evidence: PMID 14770309, 14770310

526. transport of histidine and threonine (cytosol to extracellular) (MAR05968)
   histidine [extracellular] + threonine [cytosol] → histidine [cytosol] + threonine [extracellular]
   Genes: SLC7A9 and SLC7A6 and SLC3A1
   Evidence: PMID 14770309, 14770310

527. transport of histidine and valine (cytosol to extracellular) (MAR05890)
   histidine [cytosol] + Na+ [extracellular] + valine [extracellular] → histidine [extracellular] + Na+ [cytosol] + valine [cytosol]
   Genes: SLC7A6
   Evidence: PMID 14770309, 14770310

528. transport of histidine and homoserine (cytosol to extracellular) (MAR05969)
   histidine [extracellular] + homoserine [cytosol] → histidine [cytosol] + homoserine [extracellular]
   Genes: SLC7A9 and SLC7A6 and SLC3A1
   Evidence: PMID 14770309, 14770310

529. transport of histidine and threonine (cytosol to extracellular) (MAR05895)
   histidine [cytosol] + Na+ [extracellular] + threonine [extracellular] → histidine [extracellular] + Na+ [cytosol] + threonine [cytosol]
   Genes: SLC7A6
   Evidence: PMID 14770309, 14770310

530. transport of histidine and isoleucine (cytosol to extracellular) (MAR05970)
   histidine [extracellular] + isoleucine [cytosol] → histidine [cytosol] + isoleucine [extracellular]
   Genes: SLC7A9 and SLC7A6 and SLC3A1
   Evidence: PMID 14770309, 14770310

531. transport of histidine and homoserine (cytosol to extracellular) (MAR05900)
   histidine [cytosol] + homoserine [extracellular] + Na+ [extracellular] → histidine [extracellular] + homoserine [cytosol] + Na+ [cytosol]
   Genes: SLC7A6
   Evidence: PMID 14770309, 14770310

532. transport of histidine (cytosol to extracellular) (MAR06384)
   H+ [cytosol] + histidine [extracellular] + Na+ [extracellular] → H+ [extracellular] + histidine [cytosol] + Na+ [cytosol]
   Genes: SLC38A5 or SLC38A2
   Evidence: PMID 12845534

533. transport of histidine and isoleucine (cytosol to extracellular) (MAR05905)
   histidine [cytosol] + isoleucine [extracellular] + Na+ [extracellular] → histidine [extracellular] + isoleucine [cytosol] + Na+ [cytosol]
   Genes: SLC7A6
   Evidence: PMID 14770309, 14770310

534. Transport of L-Histidine by Y+Lat1 Or Y+Lat2 Transporters (MAR07102)
   arginine [cytosol] + histidine [extracellular] + Na+ [extracellular] → arginine [extracellular] + histidine [cytosol] + Na+ [cytosol]
   Genes: (SLC7A6 and SLC3A2) or (SLC7A7 and SLC3A2)
   Evidence: PMID 11546643, 18195088

535. transport of arginine and chloride (cytosol to extracellular) (MAR09592)
   arginine [extracellular] + chloride [extracellular] + 2 Na+ [extracellular] → arginine [cytosol] + chloride [cytosol] + 2 Na+ [cytosol]
   Genes: SLC6A14

536. transport of arginine (cytosol to mitochondria) (MAR06323)
   arginine [cytosol] + H+ [inner mitochondria] → arginine [mitochondria] + H+ [mitochondria]
   Genes: SLC25A15 or SLC25A2
   Evidence: PMID 14598172, 18406340

537. Transport of Alanine by Y+Lat1 Or Y+Lat2 with Symporter of H (MAR06863)
   alanine [extracellular] + arginine [cytosol] + H+ [extracellular] → alanine [cytosol] + arginine [extracellular] + H+ [cytosol]
   Genes: (SLC7A6 and SLC3A2) or (SLC7A7 and SLC3A2)
   Evidence: PMID 11546643, 18195088

538. Arginine Transport by B0At3 (MAR09871)
   arginine [extracellular] + chloride [extracellular] + Na+ [extracellular] → arginine [cytosol] + chloride [cytosol] + Na+ [cytosol]
   Genes: CLTRN and SLC6A18

539. Transport of Glutamine by Y+Lat1 Or Y+Lat2 with Symporter of H (MAR06897)
   arginine [cytosol] + glutamine [extracellular] + H+ [extracellular] → arginine [extracellular] + glutamine [cytosol] + H+ [cytosol]
   Genes: (SLC7A6 and SLC3A2) or (SLC7A7 and SLC3A2)
   Evidence: PMID 11546643, 18195088

540. Putrescine Export via Putrescine/Arginine Antiporter (MAR11804), EC 7.6.2.2
   arginine [extracellular] + putrescine [cytosol] → arginine [cytosol] + putrescine [extracellular]
   Genes: SLC7A7 and SLC3A2

541. Transport of Histidine by Y+Lat1 Or Y+Lat2 with Symporter of H (MAR07105)
   arginine [cytosol] + H+ [extracellular] + histidine [extracellular] → arginine [extracellular] + H+ [cytosol] + histidine [cytosol]
   Genes: (SLC7A6 and SLC3A2) or (SLC7A7 and SLC3A2)
   Evidence: PMID 11546643, 18195088

542. Transport by Y+Lat-2 into Extracellular Space (MAR11810)
   arginine [extracellular] + N1-acetylspermidine [cytosol] → arginine [cytosol] + N1-acetylspermidine [extracellular]
   Genes: SLC7A6 and SLC3A2
   Evidence: PMID 18660501

543. Transport of Leucine by Y+Lat1 Or Y+Lat2 with Symporter of H (MAR07151)
   arginine [cytosol] + H+ [extracellular] + leucine [extracellular] → arginine [extracellular] + H+ [cytosol] + leucine [cytosol]
   Genes: (SLC7A6 and SLC3A2) or (SLC7A7 and SLC3A2)
   Evidence: PMID 11546643, 18195088

544. Transport of L-Leucine, Mitochondrial (MAR01480), EC 1.1.1.28
   leucine [cytosol] ⇌ leucine [mitochondria]
   Evidence: PMID 11004451

545. transport of leucine (cytosol to extracellular) (MAR05085)
   leucine [cytosol] ⇌ leucine [extracellular]
   Genes: (SLC7A8 and SLC3A2) or SLC7A5 or SLC36A1 or SLC43A1 or SLC7A7 or SLC43A2
   Evidence: PMID 12930836, 16288981, 911815, 10049700, 10574970, 11389679, 11557028, 11564694, 12824232, 14574404

546. transport of leucine (cytosol to extracellular) (MAR05315)
   leucine [extracellular] + Na+ [extracellular] → leucine [cytosol] + Na+ [cytosol]
   Genes: SLC6A15 or SLC38A1 or SLC38A2 or SLC38A4 or SLC3A2 or SLC6A19
   Evidence: PMID 12930836, 17322374

547. transport of leucine (cytosol to mitochondria) (MAR05109)
   H+ [inner mitochondria] + leucine [cytosol] → H+ [mitochondria] + leucine [mitochondria]

548. transport of leucine and serine (cytosol to extracellular) (MAR05505)
   leucine [cytosol] + serine [extracellular] ⇌ leucine [extracellular] + serine [cytosol]
   Genes: SLC7A5
   Evidence: PMID 14770309, 14770310

549. transport of leucine and methionine (cytosol to extracellular) (MAR05516)
   leucine [cytosol] + methionine [extracellular] ⇌ leucine [extracellular] + methionine [cytosol]
   Genes: SLC7A5 and SLC3A2
   Evidence: PMID 14770309, 14770310

550. transport of leucine and tryptophan (cytosol to extracellular) (MAR05526)
   leucine [cytosol] + tryptophan [extracellular] ⇌ leucine [extracellular] + tryptophan [cytosol]
   Genes: SLC7A5
   Evidence: PMID 14770309, 14770310

551. transport of leucine and phenylalanine (cytosol to extracellular) (MAR05535)
   leucine [cytosol] + phenylalanine [extracellular] ⇌ leucine [extracellular] + phenylalanine [cytosol]
   Genes: SLC7A5
   Evidence: PMID 14770309, 14770310

552. transport of leucine and tyrosine (cytosol to extracellular) (MAR05543)
   leucine [cytosol] + tyrosine [extracellular] ⇌ leucine [extracellular] + tyrosine [cytosol]
   Genes: SLC7A5
   Evidence: PMID 14770309, 14770310

553. transport of leucine and proline (cytosol to extracellular) (MAR05557)
   leucine [cytosol] + proline [extracellular] ⇌ leucine [extracellular] + proline [cytosol]
   Genes: SLC7A5
   Evidence: PMID 14770309, 14770310

554. transport of leucine and valine (cytosol to extracellular) (MAR05559)
   leucine [cytosol] + valine [extracellular] ⇌ leucine [extracellular] + valine [cytosol]
   Genes: SLC7A5
   Evidence: PMID 14770309, 14770310

555. transport of leucine and threonine (cytosol to extracellular) (MAR05560)
   leucine [cytosol] + threonine [extracellular] ⇌ leucine [extracellular] + threonine [cytosol]
   Genes: SLC7A5
   Evidence: PMID 14770309, 14770310

556. transport of homoserine and leucine (cytosol to extracellular) (MAR05561)
   homoserine [cytosol] + leucine [extracellular] ⇌ homoserine [extracellular] + leucine [cytosol]
   Genes: SLC7A5
   Evidence: PMID 14770309, 14770310

557. transport of homoserine (cytosol to extracellular) (MAR05441)
   homoserine [cytosol] ⇌ homoserine [extracellular]
   Genes: SLC43A1
   Evidence: PMID 12930836, 16288981, 911815, 10049700, 10574970, 11389679, 11557028, 11564694, 12824232, 14574404

558. transport of homoserine and serine (cytosol to extracellular) (MAR05510)
   homoserine [cytosol] + serine [extracellular] ⇌ homoserine [extracellular] + serine [cytosol]
   Genes: SLC7A5
   Evidence: PMID 14770309, 14770310

559. transport of homoserine and methionine (cytosol to extracellular) (MAR05521)
   homoserine [cytosol] + methionine [extracellular] ⇌ homoserine [extracellular] + methionine [cytosol]
   Genes: SLC7A5
   Evidence: PMID 14770309, 14770310

560. transport of homoserine and tryptophan (cytosol to extracellular) (MAR05531)
   homoserine [cytosol] + tryptophan [extracellular] ⇌ homoserine [extracellular] + tryptophan [cytosol]
   Genes: SLC7A5
   Evidence: PMID 14770309, 14770310

561. transport of homoserine and phenylalanine (cytosol to extracellular) (MAR05540)
   homoserine [cytosol] + phenylalanine [extracellular] ⇌ homoserine [extracellular] + phenylalanine [cytosol]
   Genes: SLC7A5
   Evidence: PMID 14770309, 14770310

562. transport of homoserine and tyrosine (cytosol to extracellular) (MAR05548)
   homoserine [cytosol] + tyrosine [extracellular] ⇌ homoserine [extracellular] + tyrosine [cytosol]
   Genes: SLC7A5
   Evidence: PMID 14770309, 14770310

563. transport of homoserine and proline (cytosol to extracellular) (MAR05566)
   homoserine [cytosol] + proline [extracellular] ⇌ homoserine [extracellular] + proline [cytosol]
   Evidence: PMID 14770309, 14770310

564. transport of homoserine and valine (cytosol to extracellular) (MAR05573)
   homoserine [cytosol] + valine [extracellular] ⇌ homoserine [extracellular] + valine [cytosol]
   Genes: SLC7A5
   Evidence: PMID 14770309, 14770310

565. transport of homoserine and threonine (cytosol to extracellular) (MAR05575)
   homoserine [cytosol] + threonine [extracellular] ⇌ homoserine [extracellular] + threonine [cytosol]
   Evidence: PMID 14770309, 14770310

566. transport of homoserine and isoleucine (cytosol to extracellular) (MAR05577)
   homoserine [cytosol] + isoleucine [extracellular] ⇌ homoserine [extracellular] + isoleucine [cytosol]
   Genes: SLC7A5
   Evidence: PMID 14770309, 14770310

567. transport of homoserine and serine (cytosol to extracellular) (MAR05800)
   homoserine [extracellular] + Na+ [extracellular] + serine [cytosol] → homoserine [cytosol] + Na+ [cytosol] + serine [extracellular]
   Evidence: PMID 14770309, 14770310

568. transport of homoserine and serine (cytosol to extracellular) (MAR05645)
   homoserine [cytosol] + Na+ [extracellular] + serine [extracellular] → homoserine [extracellular] + Na+ [cytosol] + serine [cytosol]
   Genes: SLC7A5
   Evidence: PMID 14770309, 14770310

569. transport of homoserine and proline (cytosol to extracellular) (MAR05807)
   homoserine [extracellular] + Na+ [extracellular] + proline [cytosol] → homoserine [cytosol] + Na+ [cytosol] + proline [extracellular]
   Evidence: PMID 14770309, 14770310

570. transport of homoserine and methionine (cytosol to extracellular) (MAR05660)
   homoserine [cytosol] + methionine [extracellular] + Na+ [extracellular] → homoserine [extracellular] + methionine [cytosol] + Na+ [cytosol]
   Genes: SLC7A5
   Evidence: PMID 14770309, 14770310

571. transport of homoserine and threonine (cytosol to extracellular) (MAR05810)
   homoserine [extracellular] + Na+ [extracellular] + threonine [cytosol] → homoserine [cytosol] + Na+ [cytosol] + threonine [extracellular]
   Evidence: PMID 14770309, 14770310

572. transport of homoserine and tryptophan (cytosol to extracellular) (MAR05675)
   homoserine [cytosol] + Na+ [extracellular] + tryptophan [extracellular] → homoserine [extracellular] + Na+ [cytosol] + tryptophan [cytosol]
   Genes: SLC7A5
   Evidence: PMID 14770309, 14770310

573. transport of homoserine and lysine (cytosol to extracellular) (MAR05897)
   homoserine [extracellular] + lysine [cytosol] + Na+ [extracellular] → homoserine [cytosol] + lysine [extracellular] + Na+ [cytosol]
   Genes: SLC7A6
   Evidence: PMID 14770309, 14770310

574. transport of homoserine and phenylalanine (cytosol to extracellular) (MAR05690)
   homoserine [cytosol] + Na+ [extracellular] + phenylalanine [extracellular] → homoserine [extracellular] + Na+ [cytosol] + phenylalanine [cytosol]
   Evidence: PMID 14770309, 14770310

575. transport of homoserine and ornithine (cytosol to extracellular) (MAR05899)
   homoserine [extracellular] + Na+ [extracellular] + ornithine [cytosol] → homoserine [cytosol] + Na+ [cytosol] + ornithine [extracellular]
   Genes: SLC7A6
   Evidence: PMID 14770309, 14770310